Murein Recycling in an organism or community that the file does not name
Subsystem of bin_15_metaspades (gzampieri/coco_paper), a genome-scale metabolic model of an organism or community that the file does not name. It holds 27 reactions and 13 genes.
The model file names no subsystems; reactions are grouped by the subsystem or pathway that their identifiers have in BiGG, VMH, KEGG or MetaCyc, so a group may be only a fragment of its pathway.

1. L-alanyl-gamma-L-glutamate peptidase (LALGP), EC 3.4.13.18
   L-alanine-L-glutamate + H2O => L-Alanine + L-Glutamate  (cytosol)
   Genes: bin_15_metaspades__3_4

2. Murein D,D-endopeptidase (murein5px4p) (periplasm) (MDDEP3pp)
   H2O + Two disacharide linked murein units, pentapeptide crosslinked tetrapeptide (A2pm->D-ala) (middle of chain) => Two linked disacharide pentapeptide and tetrapeptide murein units (uncrosslinked, middle of chain)  (periplasm)
   Genes: bin_15_metaspades__4_78

3. Murein D,D-endopeptidase (murein4px4px4p) (periplasm) (MDDEP4pp)
   H2O + Three disacharide linked murein units (tetrapeptide crosslinked tetrapeptide (A2pm->D-ala) & tetrapeptide corsslinked tetrapeptide (A2pm->D-ala)) (middle of chain) => Three disacharide linked murein units (tetrapeptide crosslinked tetrapeptide (A2pm->D-ala), one uncrosslinked tetrapaptide) (middle of chain)  (periplasm)
   Genes: bin_15_metaspades__4_78

4. Murein lytic transglycosylase (murein4px4p4p) (periplasm) (MLTGY4pp)
   Three disacharide linked murein units (tetrapeptide crosslinked tetrapeptide (A2pm->D-ala), one uncrosslinked tetrapaptide) (middle of chain) => N-Acetyl-D-glucosamine(anhydrous)N-Acetylmuramyl-tetrapeptide + Two disacharide linked murein units, tetrapeptide corsslinked tetrapeptide (A2pm->D-ala) (middle of chain)  (periplasm)
   Genes: bin_15_metaspades__26_9 or bin_15_metaspades__9_7

5. N-Acetyl-D-glucosamine(anhydrous)N-Acetylmuramyl-tetrapeptide amidase (periplasm) (AGM4PApp)
   N-Acetyl-D-glucosamine(anhydrous)N-Acetylmuramyl-tetrapeptide + H2O => L-alanine-D-glutamate-meso-2,6-diaminoheptanedioate-D-alanine + N-Acetyl-D-glucosamine(anhydrous)N-Acetylmuramic acid  (periplasm)
   Genes: bin_15_metaspades__1_91

6. Tetrapeptide (LalaDgluMdapDala) transport via ABC system (periplasm) (4PEPTabcpp)
   ATP [cytosol] + H2O [cytosol] + L-alanine-D-glutamate-meso-2,6-diaminoheptanedioate-D-alanine [periplasm] => L-alanine-D-glutamate-meso-2,6-diaminoheptanedioate-D-alanine [cytosol] + ADP [cytosol] + H+ [cytosol] + Phosphate [cytosol]
   Genes: bin_15_metaspades__3_160 or (bin_15_metaspades__24_10 and bin_15_metaspades__3_160)

7. Tetrapeptide L,D-carboxypeptidase (4PCP)
   L-alanine-D-glutamate-meso-2,6-diaminoheptanedioate-D-alanine + H2O => L-alanine-D-glutamate-meso-2,6-diaminoheptanedioate + D-Alanine  (cytosol)

8. UDP-N-acetylmuramate:L-alanyl-gamma-D-glutamyl-meso-diaminopimelate ligase (UM3PL)
   L-alanine-D-glutamate-meso-2,6-diaminoheptanedioate + ATP + UDP-N-acetylmuramate => ADP + H+ + Phosphate + UDP-N-acetylmuramoyl-L-alanyl-D-gamma-glutamyl-meso-2,6-diaminopimelate  (cytosol)

9. GlcNAc-anhMurNAc tetrapeptide transport in via proton symport (periplasm) (AGM4Pt2pp)
   N-Acetyl-D-glucosamine(anhydrous)N-Acetylmuramyl-tetrapeptide [periplasm] + H+ [periplasm] => N-Acetyl-D-glucosamine(anhydrous)N-Acetylmuramyl-tetrapeptide [cytosol] + H+ [cytosol]

10. N-Acetyl-D-glucosamine(anhydrous)N-Acetylmuramyl-tetrapeptide amidase (AGM4PA)
   N-Acetyl-D-glucosamine(anhydrous)N-Acetylmuramyl-tetrapeptide + H2O => L-alanine-D-glutamate-meso-2,6-diaminoheptanedioate-D-alanine + N-Acetyl-D-glucosamine(anhydrous)N-Acetylmuramic acid  (cytosol)
   Genes: bin_15_metaspades__1_91

11. N-Acetyl-D-glucosamine(anhydrous)N-Acetylmuramyl beta -1,4-N-acetylglucosaminidase (AGMH)
   N-Acetyl-D-glucosamine(anhydrous)N-Acetylmuramic acid + H2O => N-Acetyl-D-glucosamine + 1,6-anhydrous-N-Acetylmuramate  (cytosol)
   Genes: bin_15_metaspades__7_89

12. N-acetylglucosamine kinase (ACGAMK), EC 2.7.1.59
   N-Acetyl-D-glucosamine + ATP => N-Acetyl-D-glucosamine 6-phosphate + ADP + H+  (cytosol)

13. 1,6-anhydrous-N-Acetylmuramate kinase (ANHMK)
   1,6-anhydrous-N-Acetylmuramate + ATP + H2O => N-acetylmuramate 6-phosphate + ADP + H+  (cytosol)
   Genes: bin_15_metaspades__7_51

14. N-Acetyl-D-glucosamine(anhydrous)N-Acetylmuramyl-tetrapeptide beta -1,4-N-acetylglucosaminidase (AGM4PH)
   N-Acetyl-D-glucosamine(anhydrous)N-Acetylmuramyl-tetrapeptide + H2O => N-Acetyl-D-glucosamine + 1,6-anhydrous-N-Acetylmuramyl-tetrapeptide  (cytosol)
   Genes: bin_15_metaspades__7_89

15. Anhydrous-N-Acetylmuramyl-tetrapeptide amidase (AM4PA)
   1,6-anhydrous-N-Acetylmuramyl-tetrapeptide + H2O => L-alanine-D-glutamate-meso-2,6-diaminoheptanedioate-D-alanine + 1,6-anhydrous-N-Acetylmuramate  (cytosol)
   Genes: bin_15_metaspades__1_91

16. Murein D,D-endopeptidase (murein4px4p) (periplasm) (MDDEP1pp)
   H2O + Two disacharide linked murein units, tetrapeptide corsslinked tetrapeptide (A2pm->D-ala) (middle of chain) => Two linked disacharide tetrapeptide murein units (uncrosslinked, middle of chain)  (periplasm)
   Genes: bin_15_metaspades__4_78

17. Murein lytic transglycosylase (murein4p4p) (periplasm) (MLTGY1pp)
   Two linked disacharide tetrapeptide murein units (uncrosslinked, middle of chain) => 2 N-Acetyl-D-glucosamine(anhydrous)N-Acetylmuramyl-tetrapeptide  (periplasm)
   Genes: bin_15_metaspades__26_9 or bin_15_metaspades__9_7

18. Murein L,D-endopeptidase (murein3px3p) (periplasm) (MLDEP1pp)
   H2O + Two disacharide linked murein units, tripeptide crosslinked tripeptide (A2pm->A2pm) (middle of chain) => Two linked disacharide tripeptide murein units (uncrosslinked, middle of chain)  (periplasm)
   Genes: bin_15_metaspades__14_18 or bin_15_metaspades__1_152 or bin_15_metaspades__1_288 or bin_15_metaspades__3_31

19. Murein lytic transglycosylase (murein3p3p) (periplasm) (MLTGY3pp)
   Two linked disacharide tripeptide murein units (uncrosslinked, middle of chain) => 2 N-Acetyl-D-glucosamine(anhydrous)N-Acetylmuramyl-tripeptide  (periplasm)
   Genes: bin_15_metaspades__26_9 or bin_15_metaspades__9_7

20. N-Acetyl-D-glucosamine(anhydrous)N-Acetylmuramyl-tripeptide amidase (periplasm) (AGM3PApp)
   N-Acetyl-D-glucosamine(anhydrous)N-Acetylmuramyl-tripeptide + H2O => L-alanine-D-glutamate-meso-2,6-diaminoheptanedioate + N-Acetyl-D-glucosamine(anhydrous)N-Acetylmuramic acid  (periplasm)
   Genes: bin_15_metaspades__1_91

21. Tripeptide (LalaDgluMdap) transport via ABC system (periplasm) (3PEPTabcpp)
   ATP [cytosol] + H2O [cytosol] + L-alanine-D-glutamate-meso-2,6-diaminoheptanedioate [periplasm] => L-alanine-D-glutamate-meso-2,6-diaminoheptanedioate [cytosol] + ADP [cytosol] + H+ [cytosol] + Phosphate [cytosol]
   Genes: bin_15_metaspades__3_160

22. GlcNAc-anhMurNAc tripeptide transport in via proton symport (periplasm) (AGM3Pt2pp)
   N-Acetyl-D-glucosamine(anhydrous)N-Acetylmuramyl-tripeptide [periplasm] + H+ [periplasm] => N-Acetyl-D-glucosamine(anhydrous)N-Acetylmuramyl-tripeptide [cytosol] + H+ [cytosol]

23. N-Acetyl-D-glucosamine(anhydrous)N-Acetylmuramyl-tripeptide amidase (AGM3PA)
   N-Acetyl-D-glucosamine(anhydrous)N-Acetylmuramyl-tripeptide + H2O => L-alanine-D-glutamate-meso-2,6-diaminoheptanedioate + N-Acetyl-D-glucosamine(anhydrous)N-Acetylmuramic acid  (cytosol)
   Genes: bin_15_metaspades__1_91

24. N-Acetyl-D-glucosamine(anhydrous)N-Acetylmuramyl-tripeptide beta -1,4-N-acetylglucosaminidase (AGM3PH)
   N-Acetyl-D-glucosamine(anhydrous)N-Acetylmuramyl-tripeptide + H2O => N-Acetyl-D-glucosamine + 1,6-anhydrous-N-Acetylmuramyl-tripeptide  (cytosol)
   Genes: bin_15_metaspades__7_89

25. Anhydrous-N-Acetylmuramyl-tripeptide amidase (AM3PA)
   1,6-anhydrous-N-Acetylmuramyl-tripeptide + H2O => L-alanine-D-glutamate-meso-2,6-diaminoheptanedioate + 1,6-anhydrous-N-Acetylmuramate  (cytosol)
   Genes: bin_15_metaspades__1_91

26. Murein L,D-endopeptidase (murein5px3p) (periplasm) (MLDEP2pp)
   H2O + Two disacharide linked murein units, pentapeptide corsslinked tripeptide (A2pm->A2pm) (middle of chain) => Two linked disacharide pentapeptide and tripeptide murein units (uncrosslinked, middle of chain)  (periplasm)
   Genes: bin_15_metaspades__14_18 or bin_15_metaspades__1_152 or bin_15_metaspades__1_288 or bin_15_metaspades__3_31

27. Murein lytic transglycosylase (murein4p3p) (periplasm) (MLTGY2pp)
   Two linked disacharide tetrapeptide and tripeptide murein units (uncrosslinked, middle of chain) => N-Acetyl-D-glucosamine(anhydrous)N-Acetylmuramyl-tripeptide + N-Acetyl-D-glucosamine(anhydrous)N-Acetylmuramyl-tetrapeptide  (periplasm)
   Genes: bin_15_metaspades__26_9 or bin_15_metaspades__9_7

Genes: bin_15_metaspades__3_160, bin_15_metaspades__24_10, bin_15_metaspades__1_91, bin_15_metaspades__7_89, bin_15_metaspades__7_51, bin_15_metaspades__3_4, bin_15_metaspades__4_78, bin_15_metaspades__14_18, bin_15_metaspades__1_152, bin_15_metaspades__1_288, bin_15_metaspades__3_31, bin_15_metaspades__26_9, bin_15_metaspades__9_7